Lreu_ca_0531 (Lactobacillus_reuteri_MM41A_GEM): Transport
Organism: Limosilactobacillus reuteri
95 reactions and 87 genes.
The model file names no subsystems; reactions are grouped by the subsystem or pathway that their identifiers have in BiGG, VMH, KEGG or MetaCyc, so a group may be only a fragment of its pathway.

reaction | equation | compartment | EC | gene rule | PMID
2PGLYCt6: 2 Phosphoglycolate transport inout via proton symport | 2-Phosphoglycolate [extracellular space] + H+ [extracellular space] <=> 2-Phosphoglycolate [cytosol] + H+ [cytosol] | several | - | - | -
5MTRt2: 5 Methylthio D ribose transport inout via proton symport | 5-Methylthio-D-ribose [extracellular space] + H+ [extracellular space] <=> 5-Methylthio-D-ribose [cytosol] + H+ [cytosol] | several | - | - | -
ABTt_1: L arabinitol transport via passive diffusion | L Arabinitol [extracellular space] <=> L Arabinitol [cytosol] | several | - | - | -
ACGApts: N-Acetyl-D-glucosamine transport via PEP:Pyr PTS | N-Acetyl-D-glucosamine [extracellular space] + Phosphoenolpyruvate [cytosol] => N-Acetyl-D-glucosamine 6-phosphate [cytosol] + Pyruvate [cytosol] | several | - | G_MBLCLPDI_00506 and G_MBLCLPDI_01476 | -
ARBt2r: L-arabinose transport via proton symport | L-Arabinose [extracellular space] + H+ [extracellular space] <=> L-Arabinose [cytosol] + H+ [cytosol] | several | - | G_MBLCLPDI_01797 | -
ASPabc: L-aspartate transport via ABC system | L-Aspartate [extracellular space] + ATP [cytosol] + H2O [cytosol] => ADP [cytosol] + L-Aspartate [cytosol] + H+ [cytosol] + Phosphate [cytosol] | several | 3.6.3.21 | G_MBLCLPDI_01668 | -
ASPt2r: L aspartate reversible transport via proton symport | L-Aspartate [extracellular space] + H+ [extracellular space] <=> L-Aspartate [cytosol] + H+ [cytosol] | several | - | G_MBLCLPDI_01927 | -
CA2abc1: Calcium efflux  via ABC system | ATP [cytosol] + Calcium [cytosol] + H2O [cytosol] => ADP [cytosol] + Calcium [extracellular space] + H+ [cytosol] + Phosphate [cytosol] | several | 3.6.3, 3.6.3.8 | G_MBLCLPDI_01805 | -
CAt4: Calcium transport inout via proton antiporter | Calcium [cytosol] + H+ [extracellular space] <=> Calcium [extracellular space] + H+ [cytosol] | several | - | - | -
CD2abc1: Cadmium transport out via ABC system | ATP [cytosol] + Cadmium [cytosol] + H2O [cytosol] => ADP [cytosol] + Cadmium [extracellular space] + H+ [cytosol] + Phosphate [cytosol] | several | 3.6.3.3, 3.6.3.46 | G_MBLCLPDI_00195 | -
CEL6abc: Oligo-cellulose (6) transport via ABC system | ATP [cytosol] + Cellulose (n=6 repeating units) [extracellular space] + H2O [cytosol] => ADP [cytosol] + Cellulose (n=6 repeating units) [cytosol] + H+ [cytosol] + Phosphate [cytosol] | several | - | - | -
CELLBpts_1: Cellobiose transport via PEP:Pyr PTS | Cellobiose [extracellular space] + Phosphoenolpyruvate [cytosol] => 6pgg c [cytosol] + Pyruvate [periplasm] | several | - | G_MBLCLPDI_00252 | -
CHLabc: Choline transport via ABC system | ATP [cytosol] + Choline [extracellular space] + H2O [cytosol] => ADP [cytosol] + Choline [cytosol] + H+ [cytosol] + Phosphate [cytosol] | several | - | G_MBLCLPDI_00201 and G_MBLCLPDI_00202 | -
COabc: Cobalt transport via ABC system | ATP [cytosol] + Co2+ [extracellular space] + H2O [cytosol] => ADP [cytosol] + Co2+ [cytosol] + H+ [cytosol] + Phosphate [cytosol] | several | - | (G_MBLCLPDI_01862 and G_MBLCLPDI_01863) or (G_MBLCLPDI_01862 and G_MBLCLPDI_01864) or (G_MBLCLPDI_01605 and G_MBLCLPDI_01606 and G_MBLCLPDI_01607) | -
COAt | CoA [extracellular space] <=> CoA [cytosol] | several | - | - | -
CSNt2: Cytosine transport in via proton symport | Cytosine [extracellular space] + H+ [extracellular space] => Cytosine [cytosol] + H+ [cytosol] | several | - | G_MBLCLPDI_00275 | -
Cut1: Copper export via ATPase | ATP [cytosol] + Cu2+ [cytosol] + H2O [cytosol] => ADP [cytosol] + Cu2+ [extracellular space] + H+ [cytosol] + Phosphate [cytosol] | several | 3.6.3, 3.6.3.4 | G_MBLCLPDI_00474 | -
CYSGLYt2ir: Cys Gly transport in via symport | Cys-Gly [extracellular space] + H+ [extracellular space] => Cys-Gly [cytosol] + H+ [cytosol] | several | - | - | -
DACTt3: Diacetyl transport out via proton antiport | Diacetyl [cytosol] + H+ [extracellular space] => Diacetyl [extracellular space] + H+ [cytosol] | several | - | - | -
DALAt2r: D-alanine transport via proton symport | D-Alanine [extracellular space] + H+ [extracellular space] <=> D-Alanine [cytosol] + H+ [cytosol] | several | - | G_MBLCLPDI_01047 or G_MBLCLPDI_01438 | -
DDCAt2pp: Dodecanoate transport via proton symport | Dodecanoate (n-C12:0) [periplasm] + H+ [periplasm] => Dodecanoate (n-C12:0) [cytosol] + H+ [cytosol] | several | - | - | -
DEXTRINt2: Dextrin transport in via proton symport | Dextrin [extracellular space] + H+ [extracellular space] => Dextrin [cytosol] + H+ [cytosol] | several | - | - | -
DSERt2: D-serine transport via proton symport | H+ [extracellular space] + D-Serine [extracellular space] <=> H+ [cytosol] + D-Serine [cytosol] | several | - | G_MBLCLPDI_01047 or G_MBLCLPDI_01438 | -
FE2abc: Iron (II) transport via ABC system | ATP [cytosol] + Fe2+ [extracellular space] + H2O [cytosol] => ADP [cytosol] + Fe2+ [cytosol] + H+ [cytosol] + Phosphate [cytosol] | several | - | G_MBLCLPDI_00115 or G_MBLCLPDI_00975 | -
FE3abc: Iron (III) transport via ABC system | ATP [cytosol] + Fe3+ [extracellular space] + H2O [cytosol] => ADP [cytosol] + Fe3+ [cytosol] + H+ [cytosol] + Phosphate [cytosol] | several | 3.6.3.30 | G_MBLCLPDI_01119 or G_MBLCLPDI_01120 or G_MBLCLPDI_01121 or G_MBLCLPDI_01706 or G_MBLCLPDI_01970 or (G_MBLCLPDI_01119 and G_MBLCLPDI_01120) or (G_MBLCLPDI_01119 and G_MBLCLPDI_01121) or (G_MBLCLPDI_01119 and G_MBLCLPDI_01706) or (G_MBLCLPDI_01120 and G_MBLCLPDI_01121) or (G_MBLCLPDI_01121 and G_MBLCLPDI_01706) or (G_MBLCLPDI_01119 and G_MBLCLPDI_01120 and G_MBLCLPDI_01121) or (G_MBLCLPDI_01119 and G_MBLCLPDI_01121 and G_MBLCLPDI_01706) | -
FRUpts: D-fructose transport via PEP:Pyr PTS | D-Fructose [extracellular space] + Phosphoenolpyruvate [cytosol] => D-Fructose 1-phosphate [cytosol] + Pyruvate [cytosol] | several | - | G_MBLCLPDI_00506 and G_MBLCLPDI_01476 | -
GALt2: D galactose transport in via proton symport | D-Galactose [extracellular space] + H+ [extracellular space] => D-Galactose [cytosol] + H+ [cytosol] | several | - | G_MBLCLPDI_01797 | -
GALURt2r: D-galacturonate transport via proton symport, reversible | D-Galacturonate [extracellular space] + H+ [extracellular space] <=> D-Galacturonate [cytosol] + H+ [cytosol] | several | - | G_MBLCLPDI_00970 | -
GAMpts: D-glucosamine transport via PEP:Pyr PTS | D-Glucosamine [extracellular space] + Phosphoenolpyruvate [cytosol] => D-Glucosamine 6-phosphate [cytosol] + Pyruvate [cytosol] | several | - | G_MBLCLPDI_00506 and G_MBLCLPDI_01476 | -
GLCNt2ir: D gluconate transport via proton symport | D Gluconate [extracellular space] + H+ [extracellular space] => D-Gluconate [cytosol] + H+ [cytosol] | several | - | G_MBLCLPDI_00884 | -
GLCNt2r: D-gluconate transport via proton symport, reversible | D-Gluconate [extracellular space] + H+ [extracellular space] <=> D-Gluconate [cytosol] + H+ [cytosol] | several | - | G_MBLCLPDI_00703 or G_MBLCLPDI_00884 | -
GLCpts: D-glucose transport via PEP:Pyr PTS | D-Glucose [extracellular space] + Phosphoenolpyruvate [cytosol] => D-Glucose 6-phosphate [cytosol] + Pyruvate [cytosol] | several | - | G_MBLCLPDI_00506 and G_MBLCLPDI_01476 | -
GLCURt2r: D-glucuronate transport via proton symport, reversible | D-Glucuronate [extracellular space] + H+ [extracellular space] <=> D-Glucuronate [cytosol] + H+ [cytosol] | several | - | G_MBLCLPDI_00970 | -
GLNabc: L-glutamine transport via ABC system | ATP [cytosol] + L-Glutamine [extracellular space] + H2O [cytosol] => ADP [cytosol] + L-Glutamine [cytosol] + H+ [cytosol] + Phosphate [cytosol] | several | 3.6.3.21 | G_MBLCLPDI_00566 or (G_MBLCLPDI_00321 and G_MBLCLPDI_00322 and G_MBLCLPDI_00323) or (G_MBLCLPDI_00105 and G_MBLCLPDI_01669 and G_MBLCLPDI_01670 and G_MBLCLPDI_01671) | -
GLUabc: L-glutamate transport via ABC system | ATP [cytosol] + L-Glutamate [extracellular space] + H2O [cytosol] => ADP [cytosol] + L-Glutamate [cytosol] + H+ [cytosol] + Phosphate [cytosol] | several | 3.6.3.21 | G_MBLCLPDI_01668 or (G_MBLCLPDI_00105 and G_MBLCLPDI_00815) | -
GLUt2r: L glutamate transport via proton symport  reversible | L-Glutamate [extracellular space] + H+ [extracellular space] <=> L-Glutamate [cytosol] + H+ [cytosol] | several | - | G_MBLCLPDI_01927 | -
GLUt4: Na+/glutamate symport | L-Glutamate [extracellular space] + Sodium [extracellular space] => L-Glutamate [cytosol] + Sodium [cytosol] | several | - | G_MBLCLPDI_01927 | -
GLYabcpp: Glycine transport via ABC system | ATP [cytosol] + Glycine [periplasm] + H2O [cytosol] => ADP [cytosol] + Glycine [cytosol] + H+ [cytosol] + Phosphate [cytosol] | several | - | G_MBLCLPDI_00105 or G_MBLCLPDI_01979 | -
GLYBabc: Glycine betaine transport via ABC system | ATP [cytosol] + Glycine betaine [extracellular space] + H2O [cytosol] => ADP [cytosol] + Glycine betaine [cytosol] + H+ [cytosol] + Phosphate [cytosol] | several | - | G_MBLCLPDI_00201 and G_MBLCLPDI_00202 | -
GLYBt2r: Glycine betaine transport via proton symport, reversible | Glycine betaine [extracellular space] + H+ [extracellular space] <=> Glycine betaine [cytosol] + H+ [cytosol] | several | - | - | -
H2St1: H2St | Hydrogen sulfide [extracellular space] <=> Hydrogen sulfide [cytosol] | several | - | unknown gene | -
HDCAt2pp: Hexadecanoate transport via proton symport | H+ [periplasm] + Hexadecanoate (n-C16:0) [periplasm] => H+ [cytosol] + Hexadecanoate (n-C16:0) [cytosol] | several | - | G_MBLCLPDI_00258 | -
HISabc: L-histidine transport via ABC system | ATP [cytosol] + H2O [cytosol] + L-Histidine [extracellular space] => ADP [cytosol] + H+ [cytosol] + L-Histidine [cytosol] + Phosphate [cytosol] | several | 3.6.3.21 | G_MBLCLPDI_02018 | -
HISt2r: L histidine reversible transport via proton symport | H+ [extracellular space] + L-Histidine [extracellular space] <=> H+ [cytosol] + L-Histidine [cytosol] | several | - | G_MBLCLPDI_01169 | -
ILEt2r: L isoleucine reversible transport via proton symport | H+ [extracellular space] + L-Isoleucine [extracellular space] <=> H+ [cytosol] + L-Isoleucine [cytosol] | several | - | G_MBLCLPDI_00125 or G_MBLCLPDI_01967 or (G_MBLCLPDI_02094 and G_MBLCLPDI_02095) | -
Kt1: Potassium transport via uniport (facilitated diffusion) | Potassium [extracellular space] => Potassium [cytosol] | several | - | G_MBLCLPDI_00968 | -
LEUt2r: L leucine reversible transport via proton symport | H+ [extracellular space] + L-Leucine [extracellular space] <=> H+ [cytosol] + L-Leucine [cytosol] | several | - | G_MBLCLPDI_00125 or G_MBLCLPDI_01967 or (G_MBLCLPDI_02094 and G_MBLCLPDI_02095) | -
MALTabc: Maltose transport via ABC system | ATP [cytosol] + H2O [cytosol] + Maltose [extracellular space] => ADP [cytosol] + H+ [cytosol] + Maltose [cytosol] + Phosphate [cytosol] | several | 3.6.3.19 | G_MBLCLPDI_01568 | -
MALTHXabc: Maltohexaose transport via ABC system | ATP [cytosol] + H2O [cytosol] + Maltohexaose [extracellular space] => ADP [cytosol] + H+ [cytosol] + Maltohexaose [cytosol] + Phosphate [cytosol] | several | - | G_MBLCLPDI_01568 | -
MALTpts: Maltose transport via PEP:Pyr PTS | Maltose [extracellular space] + Phosphoenolpyruvate [cytosol] => Maltose 6'-phosphate [cytosol] + Pyruvate [cytosol] | several | - | G_MBLCLPDI_00506 and G_MBLCLPDI_01476 | -
MALTTRabc: Maltotriose transport via ABC system | ATP [cytosol] + H2O [cytosol] + Maltotriose [extracellular space] => ADP [cytosol] + H+ [cytosol] + Maltotriose [cytosol] + Phosphate [cytosol] | several | 3.6.3 | G_MBLCLPDI_01568 | -
MANpts: D-mannose transport via PEP:Pyr PTS | D-Mannose [extracellular space] + Phosphoenolpyruvate [cytosol] => D-Mannose 6-phosphate [cytosol] + Pyruvate [cytosol] | several | - | G_MBLCLPDI_00506 and G_MBLCLPDI_01476 | -
METabc: L-methionine transport via ABC system | ATP [cytosol] + H2O [cytosol] + L-Methionine [extracellular space] => ADP [cytosol] + H+ [cytosol] + L-Methionine [cytosol] + Phosphate [cytosol] | several | - | (G_MBLCLPDI_00207 and G_MBLCLPDI_00208 and G_MBLCLPDI_01333) or (G_MBLCLPDI_00207 and G_MBLCLPDI_00208 and G_MBLCLPDI_01743) | -
METSabc: L methionine S oxide transport via ABC system | ATP [cytosol] + H2O [cytosol] + L Methionine S oxide [extracellular space] => ADP [cytosol] + H+ [cytosol] + L Methionine S oxide [cytosol] + Phosphate [cytosol] | several | - | G_MBLCLPDI_00207 and G_MBLCLPDI_00208 and G_MBLCLPDI_01743 | -
METSRabc: L methionine R oxide transport via ABC system | ATP [cytosol] + H2O [cytosol] + L methionine R oxide [extracellular space] => ADP [cytosol] + H+ [cytosol] + L methionine R oxide [cytosol] + Phosphate [cytosol] | several | - | G_MBLCLPDI_00207 and G_MBLCLPDI_00208 and G_MBLCLPDI_01743 | -
MG2abc: Magnesium transport via ABC system | ATP [cytosol] + H2O [cytosol] + Magnesium [extracellular space] => ADP [cytosol] + H+ [cytosol] + Magnesium [cytosol] + Phosphate [cytosol] | several | 3.6.3.2 | G_MBLCLPDI_01986 | -
MNabc: Manganese transport via ABC system | ATP [cytosol] + H2O [cytosol] + Mn2+ [extracellular space] => ADP [cytosol] + H+ [cytosol] + Mn2+ [cytosol] + Phosphate [cytosol] | several | 3.6.3.35 | G_MBLCLPDI_00235 or G_MBLCLPDI_00236 or G_MBLCLPDI_00856 | -
MNLpts: Mannitol transport via PEP:Pyr PTS | D-Mannitol [extracellular space] + Phosphoenolpyruvate [cytosol] => D-Mannitol 1-phosphate [cytosol] + Pyruvate [cytosol] | several | - | G_MBLCLPDI_00506 and G_MBLCLPDI_01476 | -
MNt2: Manganese transport in via proton symport | H+ [extracellular space] + Mn2+ [extracellular space] => H+ [cytosol] + Mn2+ [cytosol] | several | - | G_MBLCLPDI_02023 | -
MOBDabc: Molybdate transport via ABC system | ATP [cytosol] + H2O [cytosol] + Molybdate [extracellular space] => ADP [cytosol] + H+ [cytosol] + Molybdate [cytosol] + Phosphate [cytosol] | several | 3.6.3.29 | G_MBLCLPDI_00415 | -
NAt3_2: Sodium proton antiporter (H:NA is 2) | 2 H+ [extracellular space] + Sodium [cytosol] => 2 H+ [cytosol] + Sodium [extracellular space] | several | - | G_MBLCLPDI_00217 or G_MBLCLPDI_01821 | -
NO2t3: Nitrite transport out via proton antiport | H+ [extracellular space] + Nitrite [cytosol] => H+ [cytosol] + Nitrite [extracellular space] | several | - | G_MBLCLPDI_01115 | -
OCDCAt2pp: Octadecanoate transport via proton symport | H+ [periplasm] + Octadecanoate (n-C18:0) [periplasm] => H+ [cytosol] + Octadecanoate (n-C18:0) [cytosol] | several | - | - | -
OCDCEAt2pp: Octadecenoate transport via proton symport | H+ [periplasm] + Octadecenoate (n-C18:1) [periplasm] => H+ [cytosol] + Octadecenoate (n-C18:1) [cytosol] | several | - | - | -
PHEt2r: L phenylalanine reversible transport via proton symport | H+ [extracellular space] + L-Phenylalanine [extracellular space] <=> H+ [cytosol] + L-Phenylalanine [cytosol] | several | - | - | -
PIabc: Phosphate transport via ABC system | ATP [cytosol] + H2O [cytosol] + Phosphate [extracellular space] => ADP [cytosol] + H+ [cytosol] + 2 Phosphate [cytosol] | several | 3.6.3.27 | G_MBLCLPDI_01723 or (G_MBLCLPDI_01723 and G_MBLCLPDI_01724 and G_MBLCLPDI_01725 and G_MBLCLPDI_01726) | -
PROabc: L-proline transport via ABC system | ATP [cytosol] + H2O [cytosol] + L-Proline [extracellular space] => ADP [cytosol] + H+ [cytosol] + Phosphate [cytosol] + L-Proline [cytosol] | several | - | (G_MBLCLPDI_00200 and G_MBLCLPDI_01707) or (G_MBLCLPDI_00201 and G_MBLCLPDI_00202) | -
PSER_Lt6: O Phospho L serine transport in via proton symport | H+ [extracellular space] + O-Phospho-L-serine [extracellular space] <=> H+ [cytosol] + O-Phospho-L-serine [cytosol] | several | - | - | -
PTRCabc: Putrescine transport via ABC system | ATP [cytosol] + H2O [cytosol] + Putrescine [extracellular space] => ADP [cytosol] + H+ [cytosol] + Phosphate [cytosol] + Putrescine [cytosol] | several | 3.6.3.31 | G_MBLCLPDI_01829 or G_MBLCLPDI_01979 | -
RAFFINt2: Raffinose transport in via proton symport | H+ [extracellular space] + Raffinose [extracellular space] => H+ [cytosol] + Raffinose [cytosol] | several | - | - | -
RIBFLVt2: Riboflavin transport in via proton symport | H+ [extracellular space] + Riboflavin [extracellular space] => H+ [cytosol] + Riboflavin [cytosol] | several | - | G_MBLCLPDI_00846 | -
SERabcpp: L-serine transport via ABC system (periplasm) | ATP [cytosol] + H2O [cytosol] + L-Serine [periplasm] => ADP [cytosol] + H+ [cytosol] + Phosphate [cytosol] + L-Serine [cytosol] | several | - | G_MBLCLPDI_01979 | -
SERt2r: L serine reversible transport via proton symport | H+ [extracellular space] + L-Serine [extracellular space] <=> H+ [cytosol] + L-Serine [cytosol] | several | - | G_MBLCLPDI_01047 or G_MBLCLPDI_01438 | -
SKMt2 | H+ [extracellular space] + Shikimate [extracellular space] <=> H+ [cytosol] + Shikimate [cytosol] | several | - | G_MBLCLPDI_00174 | -
SPMDabc: Spermidine transport via ABC system | ATP [cytosol] + H2O [cytosol] + Spermidine [extracellular space] => ADP [cytosol] + H+ [cytosol] + Phosphate [cytosol] + Spermidine [cytosol] | several | 3.6.3.31 | G_MBLCLPDI_01829 or G_MBLCLPDI_01979 or (G_MBLCLPDI_01799 and G_MBLCLPDI_01800 and G_MBLCLPDI_01801 and G_MBLCLPDI_01802) | -
St: Sulfur diffusion | Sulfur [extracellular space] <=> Sulfur [cytosol] | several | - | unknown gene | -
SUCpts: Sucrose transport via PEP:Pyr PTS | Phosphoenolpyruvate [cytosol] + Sucrose [extracellular space] => Pyruvate [cytosol] + Sucrose 6-phosphate [cytosol] | several | - | G_MBLCLPDI_00506 and G_MBLCLPDI_01476 | -
SULabc: Sulfate transport via ABC system | ATP [cytosol] + H2O [cytosol] + Sulfate [extracellular space] => ADP [cytosol] + H+ [cytosol] + Phosphate [cytosol] + Sulfate [cytosol] | several | 3.6.3.25 | G_MBLCLPDI_01568 | -
THMabc: Thiamine transport via ABC system | ATP [cytosol] + H2O [cytosol] + Thiamin [extracellular space] => ADP [cytosol] + H+ [cytosol] + Phosphate [cytosol] + Thiamin [cytosol] | several | - | G_MBLCLPDI_01979 | -
THMt6: Thymine transport inout via proton symport | H+ [extracellular space] + Thymine [extracellular space] <=> H+ [cytosol] + Thymine [cytosol] | several | - | - | -
THRt2r: L threonine reversible transport via proton symport | H+ [extracellular space] + L-Threonine [extracellular space] <=> H+ [cytosol] + L-Threonine [cytosol] | several | - | G_MBLCLPDI_01685 | -
TREpts: Trehalose transport via PEP:Pyr PTS | Phosphoenolpyruvate [cytosol] + Trehalose [extracellular space] => Pyruvate [cytosol] + Alpha,alpha'-Trehalose 6-phosphate [cytosol] | several | 2.7.1.69 | G_MBLCLPDI_00506 and G_MBLCLPDI_01476 | -
TRPt2r: L tryptophan reversible transport via proton symport | H+ [extracellular space] + L-Tryptophan [extracellular space] <=> H+ [cytosol] + L-Tryptophan [cytosol] | several | - | - | -
TSULabc: Thiosulfate transport via ABC system | ATP [cytosol] + H2O [cytosol] + Thiosulfate [extracellular space] => ADP [cytosol] + H+ [cytosol] + Phosphate [cytosol] + Thiosulfate [cytosol] | several | 3.6.3.25 | G_MBLCLPDI_01568 | -
TYRt2r: L tyrosine reversible transport via proton symport | H+ [extracellular space] + L-Tyrosine [extracellular space] <=> H+ [cytosol] + L-Tyrosine [cytosol] | several | - | - | -
URAt2: Uracil transport in via proton symport | H+ [extracellular space] + Uracil [extracellular space] => H+ [cytosol] + Uracil [cytosol] | several | - | G_MBLCLPDI_00509 | -
URATEt_1: Urate permease | H+ [extracellular space] + Urate [extracellular space] <=> H+ [cytosol] + Urate [cytosol] | several | - | G_MBLCLPDI_01988 | -
VALt2r: L valine reversible transport via proton symport | H+ [extracellular space] + L-Valine [extracellular space] <=> H+ [cytosol] + L-Valine [cytosol] | several | - | G_MBLCLPDI_00125 or G_MBLCLPDI_01967 or (G_MBLCLPDI_02094 and G_MBLCLPDI_02095) | -
XANt2: Xanthine transport in via proton symport | H+ [extracellular space] + Xanthine [extracellular space] => H+ [cytosol] + Xanthine [cytosol] | several | - | G_MBLCLPDI_01988 | -
XYLt2: D-xylose transport in via proton symport | H+ [extracellular space] + D-Xylose [extracellular space] => H+ [cytosol] + D-Xylose [cytosol] | several | - | G_MBLCLPDI_00529 or G_MBLCLPDI_01797 | -
ZNabc: Zinc transport via ABC system | ATP [cytosol] + H2O [cytosol] + Zinc [extracellular space] => ADP [cytosol] + H+ [cytosol] + Phosphate [cytosol] + Zinc [cytosol] | several | 3.6.3.5 | G_MBLCLPDI_00235 or G_MBLCLPDI_00236 or G_MBLCLPDI_00856 or (G_MBLCLPDI_00236 and G_MBLCLPDI_01829) or (G_MBLCLPDI_00236 and G_MBLCLPDI_01970) or (G_MBLCLPDI_00234 and G_MBLCLPDI_00236 and G_MBLCLPDI_01829) | -
ACTNabc: Acetoin transport via ABC system | R Acetoin [extracellular space] + ATP [cytosol] + H2O [cytosol] => R Acetoin [cytosol] + ADP [cytosol] + H+ [cytosol] + Phosphate [cytosol] | several | - | G_MBLCLPDI_00039 and G_MBLCLPDI_01482 and G_MBLCLPDI_01945 | -
ACTNabc1: Acetoin efflux  via ABC system | R Acetoin [cytosol] + ATP [cytosol] + H2O [cytosol] => R Acetoin [extracellular space] + ADP [cytosol] + H+ [cytosol] + Phosphate [cytosol] | several | - | G_MBLCLPDI_00039 and G_MBLCLPDI_01482 and G_MBLCLPDI_01945 | -
RIBabc: D-ribose transport via ABC system | ATP [cytosol] + H2O [cytosol] + D-Ribose [extracellular space] => ADP [cytosol] + H+ [cytosol] + Phosphate [cytosol] + D-Ribose [cytosol] | several | 3.6.3.17 | G_MBLCLPDI_01423 or G_MBLCLPDI_01978 or (G_MBLCLPDI_00446 and G_MBLCLPDI_00460) | -
RIBabc1: D ribose transport out via ABC system | ATP [cytosol] + H2O [cytosol] + D-Ribose [cytosol] => ADP [cytosol] + H+ [cytosol] + Phosphate [cytosol] + D-Ribose [extracellular space] | several | - | G_MBLCLPDI_01423 | -